1719.86 (emmamglass/PATHGENN): Exchange and demand reactions
Organism: Corynebacterium pseudotuberculosis
44 reactions.

Boundary reactions, extracellular, both ways: L-Histidine; BIOT; Mn2+; L-Glutamate; Co2+; Ca2+; Uracil; K+; L-Leucine; HYXN; Mg; Thyminose; PAN; L-Valine; Na+; L-Methionine; Fe2+; L-Lysine; Riboflavin; Pyridoxol; Folate; L-Isoleucine; L-Proline; L-Aspartate; Cl-; Phosphate; L-Tyrosine; Nicotinamide; L-Tryptophan; L-Alanine; L-Arginine; L-Asparagine; L-Cysteine; L-Glutamine; Glycine; L-Phenylalanine; L-Serine; L-Threonine; D-Glucose.
Boundary reactions, cytosol, both ways: H2O2; N2; NH3; Sulfite.
Boundary reactions, cytosol, leaves the system: Biomass.